A KEGG organism pathway
Organism: Aeromonas sp. CU5 (Prokaryotes > Bacteria > other Gammaproteobacteria > Aeromonas)
Genes are placed on KEGG's reference pathway by orthology. The organism may not use every step.

Reaction sequence 1:
1. D-Erythrose 4-phosphate <=> 4-Phospho-D-erythronate. D-Erythrose 4-phosphate + NAD+ + H2O <=> 4-Phospho-D-erythronate + NADH + H+ (R01825, EC 1.2.1.72). Catalysed by D-erythrose 4-phosphate dehydrogenase: CK911_00030.
2. 4-Phospho-D-erythronate <=> 2-Oxo-3-hydroxy-4-phosphobutanoate. 4-Phospho-D-erythronate + NAD+ <=> 2-Oxo-3-hydroxy-4-phosphobutanoate + NADH + H+ (R04210, EC 1.1.1.290). Catalysed by erythronate-4-phosphate dehydrogenase: CK911_05015.
3. 2-Oxo-3-hydroxy-4-phosphobutanoate <=> O-Phospho-4-hydroxy-L-threonine. O-Phospho-4-hydroxy-L-threonine + 2-Oxoglutarate <=> 2-Oxo-3-hydroxy-4-phosphobutanoate + L-Glutamate (R05085, EC 2.6.1.52). Catalysed by phosphoserine aminotransferase: CK911_05710.
4. O-Phospho-4-hydroxy-L-threonine => 2-Amino-3-oxo-4-phosphonooxybutyrate. O-Phospho-4-hydroxy-L-threonine + NAD+ <=> 2-Amino-3-oxo-4-phosphonooxybutyrate + NADH + H+ (R05681, EC 1.1.1.262). Catalysed by 4-hydroxythreonine-4-phosphate dehydrogenase: pdxA (CK911_20845).
5. 2-Amino-3-oxo-4-phosphonooxybutyrate => 3-Amino-2-oxopropyl phosphate. 2-Amino-3-oxo-4-phosphonooxybutyrate <=> 3-Amino-2-oxopropyl phosphate + CO2 (R07406, EC 1.1.1.262). Catalysed by 4-hydroxythreonine-4-phosphate dehydrogenase: pdxA.
6. 3-Amino-2-oxopropyl phosphate => Pyridoxine phosphate. 3-Amino-2-oxopropyl phosphate + 1-Deoxy-D-xylulose 5-phosphate <=> Pyridoxine phosphate + Orthophosphate + 2 H2O (R05838, EC 2.6.99.2). Catalysed by pyridoxine 5-phosphate synthase: CK911_00715.
7. Pyridoxine phosphate => Pyridoxal phosphate. Pyridoxine phosphate + Oxygen <=> Hydrogen peroxide + Pyridoxal phosphate (R00278, EC 1.4.3.5). Catalysed by pyridoxamine 5'-phosphate oxidase: pdxH (CK911_02495).

Further reactions:
O-Phospho-4-hydroxy-L-threonine => 4-Hydroxy-L-threonine. O-Phospho-4-hydroxy-L-threonine + H2O <=> 4-Hydroxy-L-threonine + Orthophosphate (R05086, EC 4.2.3.1). Catalysed by threonine synthase: CK911_02355, CK911_19495.
Pyridoxal => Pyridoxal phosphate. ATP + Pyridoxal <=> ADP + Pyridoxal phosphate (R00174, EC 2.7.1.35). Catalysed by pyridoxine kinase: CK911_05745, CK911_11750.
Pyridoxal phosphate => Pyridoxal. Pyridoxal phosphate + H2O <=> Pyridoxal + Orthophosphate (R00173, EC 3.1.3.74). Catalysed by pyridoxal phosphatase: CK911_13470; sugar-phosphatase / pyridoxal phosphatase: CK911_17440.
Pyridoxine <=> Pyridoxal. Pyridoxine + Oxygen <=> Pyridoxal + Hydrogen peroxide (R01711, EC 1.4.3.5). Catalysed by pyridoxamine 5'-phosphate oxidase: pdxH.
Pyridoxine => Pyridoxine phosphate. ATP + Pyridoxine <=> ADP + Pyridoxine phosphate (R01909, EC 2.7.1.35). Catalysed by pyridoxine kinase: CK911_05745, CK911_11750.
Pyridoxine phosphate => Pyridoxine. Pyridoxine + Orthophosphate <=> Pyridoxine phosphate + H2O (R01911, EC 3.1.3.74). Catalysed by sugar-phosphatase / pyridoxal phosphatase: CK911_17440.
Pyridoxamine phosphate => Pyridoxal phosphate. Pyridoxamine phosphate + H2O + Oxygen <=> Pyridoxal phosphate + Ammonia + Hydrogen peroxide (R00277, EC 1.4.3.5). Catalysed by pyridoxamine 5'-phosphate oxidase: pdxH.
Pyridoxamine <=> Pyridoxal. Pyridoxamine + H2O + Oxygen <=> Pyridoxal + Ammonia + Hydrogen peroxide (R01710, EC 1.4.3.5). Catalysed by pyridoxamine 5'-phosphate oxidase: pdxH.
Pyridoxamine => Pyridoxamine phosphate. ATP + Pyridoxamine <=> ADP + Pyridoxamine phosphate (R02493, EC 2.7.1.35). Catalysed by pyridoxine kinase: CK911_05745, CK911_11750.

Compounds on the reference map, across all species:
Pyridoxal phosphate; L-Glutamine; D-Ribose 5-phosphate; D-Glyceraldehyde 3-phosphate; Succinate semialdehyde; Pyridoxal; Glycolaldehyde; D-Erythrose 4-phosphate; Pyridoxine; Pyridoxamine; Pyridoxine phosphate; Pyridoxamine phosphate; 4-Pyridoxate; 4-Pyridoxolactone; 2-(Acetamidomethylene)succinate; 3-Hydroxy-2-methylpyridine-5-carboxylate; 4-Phospho-D-erythronate; 2-(Hydroxymethyl)-4-oxobutanoate; 3-Hydroxy-2-methylpyridine-4,5-dicarboxylate; 2-(Hydroxymethyl)-3-(acetamidomethylene)succinate; 3-Hydroxy-4-hydroxymethyl-2-methylpyridine-5-carboxylate; 2-Methyl-3-hydroxy-5-formylpyridine-4-carboxylate; Isopyridoxal; 5-Pyridoxolactone; 2-Oxo-3-hydroxy-4-phosphobutanoate; O-Phospho-4-hydroxy-L-threonine; 4-Hydroxy-L-threonine; 2-Amino-3-oxo-4-phosphonooxybutyrate; 3-Amino-2-oxopropyl phosphate

The pathway described above: Vitamin B6 metabolism - Aeromonas sp. CU5
KEGG pathway aem00750
Class: Metabolism > Metabolism of cofactors and vitamins

Modules complete in this genome:
Pyridoxal phosphate biosynthesis, erythrose-4P => pyridoxal-P (M00124)

Related pathways:
Glycolysis / Gluconeogenesis; Pentose phosphate pathway; Glyoxylate and dicarboxylate metabolism; Butanoate metabolism; Thiamine metabolism
